bin33.mdl (vicru93/Community-scale-metabolic-modelling-in-AD): Histidine metabolism
Organism: an organism or community that the file does not name
10 reactions and 11 genes.
The model file names no subsystems; reactions are grouped by the subsystem or pathway that their identifiers have in BiGG, VMH, KEGG or MetaCyc, so a group may be only a fragment of its pathway.

1. 1-(5-phospho-D-ribosyl)-ATP:diphosphate phospho-alpha-D-ribosyl-transferase (rxn00789_c0), EC 2.4.2.17
   ATP + PRPP -> PPi + H+ + Phosphoribosyl-ATP  (cytosol)
   Rhea 18476; KEGG R01071; MetaNetX MNXR139023, MNXR96132

2. Phosphoribosyl-ATP pyrophosphohydrolase (rxn02834_c0), EC 3.6.1.31
   H2O + Phosphoribosyl-ATP -> PPi + 2 H+ + Phosphoribosyl-AMP  (cytosol)
   Genes: bin33.fa_assembly.RAST.CDS.1799
   Rhea 22831, 22829; KEGG R04035; MetaNetX MNXR139237, MNXR103155

3. 1-(5-phospho-D-ribosyl)-AMP 1,6-hydrolase (rxn02835_c0), EC 3.5.4.19
   H2O + Phosphoribosyl-AMP <-> phosphoribosylformiminoaicar-phosphate  (cytosol)
   Genes: bin33.fa_assembly.RAST.CDS.1799
   Rhea 20050, 20052; KEGG R04037; MetaNetX MNXR103154

4. N-(5'-Phospho-D-ribosylformimino)-5-amino-1- (5''-phospho-D-ribosyl)-4-imidazolecarboxamide ketol-isomerase (rxn03175_c0), EC 5.3.1.16
   H+ + phosphoribosylformiminoaicar-phosphate <-> phosphoribulosylformimino-AICAR-phosphate  (cytosol)
   Genes: bin33.fa_assembly.RAST.CDS.1798 and bin33.fa_assembly.RAST.CDS.1798_mRNA
   Rhea 15472, 15470; KEGG R04640; MetaNetX MNXR103169

5. Imidazole-glycerol-3-phosphate synthase (rxn03135_c0), EC 4.1.3.-, 2.4.2.-, 4.3.2.10
   L-Glutamine + phosphoribulosylformimino-AICAR-phosphate -> L-Glutamate + 2 H+ + D-erythro-imidazol-glycerol-phosphate + AICAR  (cytosol)
   Genes: bin33.fa_assembly.RAST.CDS.1800_mRNA and bin33.fa_assembly.RAST.CDS.1801_mRNA and bin33.fa_assembly.RAST.CDS.1800 and bin33.fa_assembly.RAST.CDS.1801
   Rhea 24795, 24796; KEGG R04558; MetaNetX MNXR100811

6. 5-Amino-2-oxopentanoate:2-oxoglutarate aminotransferase (rxn02320_c0), EC 2.6.1.9
   imidazole acetol-phosphate + L-Glutamate -> 2-Oxoglutarate + L-histidinol-phosphate  (cytosol)
   Rhea 23747; KEGG R03243; MetaNetX MNXR95852

7. L-Histidinol-phosphate phosphohydrolase (rxn02160_c0), EC 3.1.3.15
   H2O + L-histidinol-phosphate -> Phosphate + L-Histidinol  (cytosol)
   Genes: bin33.fa_assembly.RAST.CDS.129 and bin33.fa_assembly.RAST.CDS.1034 and bin33.fa_assembly.RAST.CDS.1034_mRNA and bin33.fa_assembly.RAST.CDS.129_mRNA
   Rhea 14466, 14468; KEGG R03013; MetaNetX MNXR100642

8. L-Histidinol:NAD+ oxidoreductase (rxn02159_c0), EC 1.1.1.23
   NAD + L-Histidinol -> L-Histidinal + NADH + H+  (cytosol)
   Rhea 33800, 33802; KEGG R03012; MetaNetX MNXR107887

9. L-Histidinal:NAD+ oxidoreductase (rxn00863_c0), EC 1.1.1.23
   H2O + NAD + L-Histidinal -> NADH + 2 H+ + L-Histidine  (cytosol)
   Rhea 33804, 33806; KEGG R01163; MetaNetX MNXR106847

10. D-erythro-1-(Imidazol-4-yl)glycerol 3-phosphate hydro-lyase (rxn02473_c0), EC 4.2.1.19
   D-erythro-imidazol-glycerol-phosphate -> H2O + imidazole acetol-phosphate  (cytosol)
   Rhea 11041, 11043; KEGG R03457; MetaNetX MNXR100813